A KEGG organism pathway
Organism: Xanthomonas oryzae pv. oryzae MAFF 311018 (Prokaryotes > Bacteria > other Gammaproteobacteria > Xanthomonas)
Projected from a reference pathway through KEGG orthologs, so not all of it need apply to this organism.

Reaction sequence 1
1) D-Glucose 1-phosphate => dTDP-glucose. dTTP + D-Glucose 1-phosphate <=> Diphosphate + dTDP-glucose (R02328, EC 2.7.7.24). Catalysed by glucose-1-phosphate thymidylyltransferase: XOO0721.
2) dTDP-glucose => dTDP-4-oxo-6-deoxy-D-glucose. dTDP-glucose <=> dTDP-4-oxo-6-deoxy-D-glucose + H2O (R06513, EC 4.2.1.46). Catalysed by dTDP-glucose 4,6-dehydratase: XOO0720.
3) dTDP-4-oxo-6-deoxy-D-glucose <=> dTDP-4-dehydro-beta-L-rhamnose (R06514, EC 5.1.3.13). Catalysed by dTDP-4-dehydrorhamnose 3,5-epimerase: XOO0722.
4) dTDP-4-dehydro-beta-L-rhamnose => dTDP-L-rhamnose. dTDP-L-rhamnose + NADP+ <=> dTDP-4-dehydro-beta-L-rhamnose + NADPH + H+ (R02777, EC 1.1.1.133). Catalysed by dTDP-4-dehydrorhamnose reductase: XOO0723.

Further reactions
- dTDP-6-deoxy-beta-L-talose <=> dTDP-L-rhamnose (R10279, EC 5.1.3.25). Catalysed by dTDP-L-rhamnose 4-epimerase: XOO0710.

Compounds on the reference map, across all species
D-Glucose 1-phosphate; dTDP-4-dehydro-beta-L-rhamnose; dTDP-glucose; dTDP-6-deoxy-beta-L-talose; dTDP-L-rhamnose; dTDP-4-amino-4,6-dideoxy-D-glucose; dTDP-D-glucuronate; dTDP-3,4-dioxo-2,6-dideoxy-D-glucose; dTDP-D-fucose; dTDP-4-dimethylamino-4,6-dideoxy-5-C-methyl-D-allose; dTDP-4-oxo-5-C-methyl-L-rhamnose; dTDP-4-amino-4,6-dideoxy-5-C-methyl-D-allose; dTDP-4-oxo-6-deoxy-D-glucose; dTDP-3-oxo-6-deoxy-D-glucose; dTDP-3-oxo-4,6-dideoxy-D-glucose; dTDP-3-amino-3,4,6-trideoxy-D-glucose; dTDP-D-desosamine; dTDP-6-deoxy-D-allose; dTDP-3-methyl-4-oxo-2,6-dideoxy-L-allose; dTDP-L-mycarose; Maltol; dTDP-L-megosamine; dTDP-L-olivose; dTDP-L-oleandrose; dTDP-4-oxo-2,6-dideoxy-D-glucose; dTDP-3-amino-3,6-dideoxy-D-glucose; dTDP-4-oxo-6-deoxy-D-allose; dTDP-4-oxo-2,6-dideoxy-L-mannose; dTDP-4-oxo-2,6-dideoxy-D-allose; dTDP-D-mycaminose; dTDP-3-amino-2,3,6-trideoxy-4-keto-D-glucose; dTDP-5-dimethyl-L-lyxose; dTDP-3-oxo-2,6-dideoxy-D-glucose; dTDP-2,6-dideoxy-D-kanosamine; dTDP-D-angolosamine; dTDP-4-oxo-2,3,6-trideoxy-D-glucose; dTDP-4-amino-2,3,4,6-tetradeoxy-D-glucose; dTDP-D-forosamine; dTDP-3-methyl-4-oxo-2,6-dideoxy-D-glucose; dTDP-3-amino-3,6-dideoxy-alpha-D-galactopyranose; dTDP-3-dimethylamino-3,6-dideoxy-alpha-D-galactopyranose; dTDP-3-dehydro-6-deoxy-alpha-D-galactopyranose; dTDP-3-acetamido-3,6-dideoxy-alpha-D-galactopyranose; dTDP-alpha-D-fucofuranose; dTDP-3-O-methyl-4-oxo-2,6-dideoxy-L-mannose; dTDP-3-N,N-dimethylamino-2,3,6-trideoxy-4-keto-D-glucose; dTDP-3-N,N-dimethylamino-4-oxo-2,3,6-trideoxy-L-allose; dTDP-4-hydroxyamino-4,6-dideoxy-alpha-D-glucose; dTDP-4-deoxy-4-thio-alpha-D-digitoxose; dTDP-3-O-methyl-beta-L-rhamnose; dTDP-4-oxo-alpha-D-xylose; dTDP-4-oxo-2-deoxy-alpha-D-pentos-2-ene; dTDP-4-oxo-2-deoxy-beta-L-xylose; dTDP-4-amino-2,4-dideoxy-beta-L-xylose; dTDP-4-methylamino-2,4-dideoxy-beta-L-xylose; dTDP-4-ethylamino-3-O-methyl-2,4-dideoxy-L-threo-pentopyranose; dTDP-3-methyl-4-oxo-alpha-D-ribopyranose; dTDP-madurosamine

Name of this pathway: Polyketide sugar unit biosynthesis - Xanthomonas oryzae pv. oryzae MAFF 311018
KEGG pathway xom00523
Class: Metabolism > Metabolism of terpenoids and polyketides

Modules complete in this genome
- dTDP-L-Rha biosynthesis, Glc-1P => dTDP-L-Rha (M00793)

Related pathways
- Novobiocin biosynthesis; Amino sugar and nucleotide sugar metabolism; Streptomycin biosynthesis
